Fatty acid elongation in Clostridiales bacterium Marseille-P2986
Subsystem of 1852391.0 (lanl/friendlyNets), a genome-scale metabolic model of Clostridiales bacterium Marseille-P2986. It holds 6 reactions and 2 genes.
The model file names no subsystems; reactions are grouped by the subsystem or pathway that their identifiers have in BiGG, VMH, KEGG or MetaCyc, so a group may be only a fragment of its pathway.

1. Hexanoyl-CoA:acetyl-CoA C-acyltransferase, EC 2.3.1.16
   Hexanoyl-CoA + Acetyl-CoA ⇌ 3-Oxooctanoyl-CoA + CoA  (cytosol)
   Genes: MCX7951432.1 or MCX7951458.1

2. Octanoyl-CoA:acetyl-CoA C-acyltransferase, EC 2.3.1.16
   Octanoyl-CoA + Acetyl-CoA ⇌ 3-Oxodecanoyl-CoA + CoA  (cytosol)
   Genes: MCX7951432.1 or MCX7951458.1 or MCX7951432.1 or MCX7951458.1

3. myristoyl-CoA:acetylCoA C-myristoyltransferase, EC 2.3.1.155, 2.3.1.16
   Myristoyl-CoA + Acetyl-CoA ⇌ 3-Oxopalmitoyl-CoA + CoA  (cytosol)
   Genes: MCX7951432.1 or MCX7951458.1

4. Decanoyl-CoA:acetyl-CoA C-acyltransferase, EC 2.3.1.16
   Decanoyl-CoA + Acetyl-CoA ⇌ 3-Oxododecanoyl-CoA + CoA  (cytosol)
   Genes: MCX7951432.1 or MCX7951458.1 or MCX7951432.1 or MCX7951458.1

5. butanoyl-CoA:acetyl-CoA C-butanoyltransferase, EC 2.3.1.16, 2.3.1.9
   Acetyl-CoA + Butyryl-CoA ⇌ 3-Oxohexanoyl-CoA + CoA  (cytosol)
   Genes: MCX7951432.1 or MCX7951458.1 or MCX7951458.1

6. Lauroyl-CoA:acetyl-CoA C-acyltransferase, EC 2.3.1.16
   Lauroyl-CoA + Acetyl-CoA ⇌ 3-Oxotetradecanoyl-CoA + CoA  (cytosol)
   Genes: MCX7951432.1 or MCX7951458.1 or MCX7951432.1 or MCX7951458.1

Genes: MCX7951432.1, MCX7951458.1